Glutathione metabolism in [Clostridium] sp. CAG:967 (metagenomic species pangenome msp_0824)
Subsystem of Gut microbiome atlas model msp_0824, a genome-scale metabolic model of [Clostridium] sp. CAG:967 (metagenomic species pangenome msp_0824). It holds 7 reactions.
The model file names no subsystems; reactions are grouped by the subsystem or pathway that their identifiers have in BiGG, VMH, KEGG or MetaCyc, so a group may be only a fragment of its pathway.

reaction | equation | compartment | EC | gene rule | PMID
rxn00198: Isocitrate:NADP+ oxidoreductase (decarboxylating) | NADP + Isocitrate => NADPH + CO2 + 2-Oxoglutarate | cytosol | 1.1.1.42 | - | -
rxn00650: membrane alanyl aminopeptidase | H2O + Cys-Gly <=> Glycine + L-Cysteine | cytosol | 3.4.11.2, 3.4.11.1, 3.4.11.23, 3.4.13.3 | - | -
rxn00351: gamma-L-Glutamyl-L-cysteine:glycine ligase (ADP-forming) | ATP + Glycine + gamma-Glutamylcysteine => ADP + Phosphate + GSH + H+ | cytosol | 6.3.2.3 | - | -
rxn00646: L-Glutamate:L-cysteine gamma-ligase (ADP-forming) | ATP + L-Glutamate + L-Cysteine => ADP + Phosphate + H+ + gamma-Glutamylcysteine | cytosol | 6.3.2.2 | - | -
rxn12049: S-adenosylmethioninamine:cadaverine 3-aminopropyltransferase | S-Adenosylmethioninamine + Cadaverine => H+ + 5-Methylthioadenosine + Aminopropylcadaverine | cytosol | 2.5.1.16 | - | -
rxn12053: 2'-deoxyribonucleoside-diphosphate:tryparedoxin-disulfide | H2O + 2'-Deoxyribonucleoside diphosphate + Tryparedoxin disulfide => 2 H+ + Ribonucleoside diphosphate + Tryparedoxin | cytosol | 1.17.4.1 | - | -
rxn12054: 2'-deoxyribonucleoside-diphosphate:trypanothione-disulfide | TSH + Ribonucleoside diphosphate => H2O + TSST + 2'-Deoxyribonucleoside diphosphate | cytosol | 1.17.4.1 | - | -